A KEGG organism pathway
Organism: Sulfitobacter sp. DSM 110093 (Prokaryotes > Bacteria > Alphaproteobacteria > Rhodobacterales)
Derived from the reference map by orthology, which does not show that the pathway is active here.
Only part of this genome's gene assignments is listed here.

## Genes
* dnaN (DSM110093_00002): DNA polymerase III subunit beta [K02338; EC 2.7.7.7]

Name of this pathway: Mismatch repair - Sulfitobacter sp. DSM 110093
KEGG pathway sulm03430
Class: Genetic Information Processing > Replication and repair
